Pyrimidine metabolism in Bacteroides eggerthii (metagenomic species pangenome msp_0036)
Subsystem of Gut microbiome atlas model msp_0036, a genome-scale metabolic model of Bacteroides eggerthii (metagenomic species pangenome msp_0036). It holds 48 reactions.
The model file names no subsystems; reactions are grouped by the subsystem or pathway that their identifiers have in BiGG, VMH, KEGG or MetaCyc, so a group may be only a fragment of its pathway.

reaction | equation | compartment | EC | gene rule | PMID
rxn00362: Cytidine-5'-monophosphate phosphoribo(deoxyribo)hydrolase | H2O + CMP ⇌ ribose-5-phosphate + Cytosine | cytosol | 3.2.2.10 | - | -
rxn01648: Cytidine:orthophosphate alpha-D-ribosyltransferase | Phosphate + H+ + Cytidine ⇌ Cytosine + Ribose 1-phosphate | cytosol | 2.4.2.2 | - | -
rxn01366: Uridine:orthophosphate ribosyltransferase | Phosphate + H+ + Uridine ⇌ Uracil + Ribose 1-phosphate | cytosol | 2.4.2.2, 2.4.2.3 | - | -
rxn00711: UMP:pyrophosphate phosphoribosyltransferase | Uracil + PRPP → PPi + UMP | cytosol | 2.4.2.9 | - | -
rxn00119: ATP:nucleoside-phosphate phosphotransferase | ATP + UMP ⇌ ADP + UDP | cytosol | 2.7.4.4, 2.7.4.14, 2.7.4.22, 2.7.4.- | - | -
rxn00708: Uridine 5'-monophosphate phosphohydrolase | H2O + UMP → Phosphate + H+ + Uridine | cytosol | 3.1.3.5, 3.1.3.5 | - | -
rxn00709: ATP:uridine 5'-phosphotransferase | ATP + Uridine → ADP + UMP | cytosol | 2.7.1.48 | - | -
rxn00710: Orotidine-5'-phosphate carboxy-lyase | H+ + Orotidylic acid ⇌ CO2 + UMP | cytosol | 4.1.1.23 | - | -
rxn00712: UTP:uridine 5'-phosphotransferase | UTP + Uridine → UDP + UMP | cytosol | 2.7.1.48 | - | -
rxn00713: GTP:uridine 5'-phosphotransferase | GTP + Uridine → GDP + UMP | cytosol | 2.7.1.48 | - | -
rxn00715: ITP:uridine 5'-phosphotransferase | ITP + Uridine → IDP + UMP | cytosol | 2.7.1.48 | - | -
rxn01370: dGTP:uridine 5'-phosphotransferase | dGTP + Uridine → UMP + dGDP | cytosol | 2.7.1.48 | - | -
rxn01679: dUTP:uridine 5'-phosphotransferase | Uridine + dUTP → UMP + dUDP | cytosol | 2.7.1.48 | - | -
rxn01517: ATP:dTMP phosphotransferase | ATP + dUMP ⇌ ADP + dUDP | cytosol | 2.7.4.4, 2.7.4.9 | - | -
rxn01799: deoxyuridine:orthophosphate 2-deoxy-D-ribosyltransferase | Phosphate + H+ + Deoxyuridine ⇌ Uracil + deoxyribose-1-phosphate | cytosol | 2.4.2.1, 2.4.2.4, 2.4.2.23, 2.4.2.2 | - | -
rxn01146: Thymidine:orthophosphate deoxyribosyltransferase | Phosphate + H+ + Thymidine ⇌ Thymine + deoxyribose-1-phosphate | cytosol | 2.4.2.4 | - | -
rxn00363: Cytidine-5'-monophosphate phosphohydrolase | H2O + CMP → Phosphate + H+ + Cytidine | cytosol | 3.1.3.5, 3.1.3.5 | - | -
rxn00365: ATP:cytidine 5'-phosphotransferase | ATP + Cytidine → ADP + CMP | cytosol | 2.7.1.48 | - | -
rxn00368: UTP:cytidine 5'-phosphotransferase | UTP + Cytidine → UDP + CMP | cytosol | 2.7.1.48 | - | -
rxn00369: GTP:cytidine 5'-phosphotransferase | GTP + Cytidine → GDP + CMP | cytosol | 2.7.1.48 | - | -
rxn00707: ITP:cytidine 5'-phosphotransferase | ITP + Cytidine → CMP + IDP | cytosol | 2.7.1.48 | - | -
rxn01368: Cytidine aminohydrolase | H2O + H+ + Cytidine → NH3 + Uridine | cytosol | 3.5.4.5 | - | -
rxn01510: dGTP:cytidine 5'-phosphotransferase | dGTP + Cytidine → CMP + dGDP | cytosol | 2.7.1.48 | - | -
rxn01706: dUTP:cytidine 5'-phosphotransferase | dUTP + Cytidine → CMP + dUDP | cytosol | 2.7.1.48 | - | -
rxn00364: ATP:CMP phosphotransferase | ATP + CMP ⇌ ADP + CDP | cytosol | 2.7.4.14 | - | -
rxn00414: Carbon-dioxide:L-glutamine amido-ligase (ADP-forming, | H2O + 2 ATP + L-Glutamine + H2CO3 → 2 ADP + Phosphate + L-Glutamate + H+ + Carbamoylphosphate | cytosol | 6.3.5.5 | - | -
rxn01018: Carbamoyl-phosphate:L-aspartate carbamoyltransferase | L-Aspartate + Carbamoylphosphate → Phosphate + 2 H+ + N-Carbamoyl-L-aspartate | cytosol | 2.1.3.2 | - | -
rxn01465: (S)-Dihydroorotate amidohydrolase | H2O + S-Dihydroorotate ⇌ H+ + N-Carbamoyl-L-aspartate | cytosol | 3.5.2.3 | - | -
rxn00714: P1,P4-Bis(5'-nucleosyl)-tetraphosphate nucleotidohydrolase | H2O + UppppU → UTP + UMP | cytosol | 3.6.1.17 | - | -
rxn00410: UTP:ammonia ligase(ADP-forming) | ATP + NH3 + UTP ⇌ ADP + Phosphate + CTP + 2 H+ | cytosol | 6.3.4.2 | - | -
rxn00407: CTP aminohydrolase | H2O + CTP + H+ → NH3 + UTP | cytosol | 3.5.4.13 | - | -
rxn00412: UTP:ammonia ligase(ADP-forming) | H2O + ATP + L-Glutamine + UTP → ADP + Phosphate + L-Glutamate + CTP + 2 H+ | cytosol | 6.3.4.2 | - | -
rxn05236: Ribonucleotide reductase: UTP | UTP + trdrd → H2O + dUTP + trdox | cytosol | 1.17.4.2 | - | -
rxn01519: dUTP nucleotidohydrolase | H2O + dUTP → PPi + dUMP | cytosol | 3.6.1.19, 3.6.1.23 | - | -
rxn01521: 5'-nucleotidase (dUMP) | H2O + dUMP → Phosphate + H+ + Deoxyuridine | cytosol | 3.1.3.5, 3.1.3.5 | - | -
rxn01518: ATP:deoxyuridine 5'-phosphotransferase | ATP + Deoxyuridine → ADP + dUMP | cytosol | 2.7.1.21 | - | -
rxn01513: ATP:dTMP phosphotransferase | ATP + dTMP ⇌ ADP + dTDP | cytosol | 2.7.4.12, 2.7.4.9 | - | -
rxn01800: Deoxycytidine aminohydrolase | H2O + H+ + Deoxycytidine → NH3 + Deoxyuridine | cytosol | 3.5.4.14, 3.5.4.5 | - | -
rxn02522: 2',3'-Cyclic UMP 3'-nucleotidohydrolase | H2O + 2',3'-Cyclic UMP → 3'-UMP | cytosol | 3.1.4.16 | - | -
rxn01367: Uridine 3'-monophosphate phosphohydrolase | H2O + 3'-UMP → Phosphate + H+ + Uridine | cytosol | 3.1.3.6 | - | -
rxn02762: 2',3'-Cyclic CMP 3'-nucleotidohydrolase | H2O + 2',3'-Cyclic CMP → 3'-CMP | cytosol | 3.1.4.16 | - | -
rxn01704: Cytidine 3'-phosphate phosphohydrolase | H2O + 3'-CMP → Phosphate + H+ + Cytidine | cytosol | 3.1.3.6 | - | -
rxn05289: TRDR | NADP + trdrd → NADPH + H+ + trdox | cytosol | 1.6.4.5, 1.8.1.9 | - | -
rxn06075: 2'-Deoxyuridine 5'-diphosphate:oxidized-thioredoxin | UDP + trdrd → H2O + dUDP + trdox | cytosol | 1.17.4.1 | - | -
rxn01360: (S)-Dihydroorotate:oxygen oxidoreductase | O2 + S-Dihydroorotate → H2O2 + Orotate | cytosol | 1.3.3.1, 1.3.99.11 | - | -
rxn01361: (S)-Dihydroorotate:(acceptor) oxidoreductase | NADH + H+ + Orotate → NAD + S-Dihydroorotate | cytosol | 1.3.1.14, 1.3.99.11, 1.3.3.2 | - | -
rxn14299: (S)-dihydroorotate:quinone oxidoreductase | S-Dihydroorotate + Chinone → Orotate + Quinol | cytosol | 1.3.5.2 | - | -
rxn01362: Orotidine-5'-phosphate:pyrophosphate phosphoribosyltransferase | PRPP + Orotate → PPi + Orotidylic acid | cytosol | 2.4.2.10 | - | -